One subsystem of AGORA2 Streptococcus agalactiae GB00888, a genome-scale metabolic model of Streptococcus agalactiae GB00888, version 2.01: 7 reactions and 11 genes.

1. Aminobutyraldehyde Dehydrogenase, EC 1.2.1.-, 1.2.1.19, 1.2.1.3
   4-Aminobutanal + H2O + NAD+ → 4-Aminobutanoate + 2 H+ + NADH  (cytosol)
   Genes: WP_000323650.1 or (WP_000542442.1 or SAG0346_RS111340)
   Rhea 19108; KEGG R02549; MetaNetX MNXR95191

2. 4-Aminobutyraldehyde:nad[c]+ oxidoreductase, EC 1.2.1.3
   4-Aminobutanal + H2O + NADP+ ⇌ 4-Aminobutanoate + 2 H+ + NADPH  (cytosol)
   Genes: WP_000323650.1
   MetaNetX MNXR14923

3. beta-Alanyl-CoA cmmonia-lyase
   beta-Alanyl-CoA ⇌ H+ + Ammonium + acryloyl-CoA(4-)  (cytosol)
   Genes: SAG0346_RS118210 or WP_000164574.1

4. beta-Alanyl-N(pai)-methyl-L-histidine hydrolase
   Anserine + H2O ⇌ 3-Methylhistidine + beta-alanine  (cytosol)
   Genes: SAG0346_RS116030

5. N-(D-1-carboxyethyl)-beta-alanine:NAD+ oxidoreductase(beta-alanine-forming)
   beta-Alanopine + H2O + NAD+ ⇌ beta-alanine + H+ + NADH + Pyruvate  (cytosol)
   Genes: SAG0346_RS120240 or WP_000358401.1 or QOR44_RS06445 [WP_000166043.1]

6. N-Acetyl-beta-alanine amidohydrolase
   H2O + N-Acetyl-beta-alanine ⇌ Acetate + beta-alanine  (cytosol)
   Genes: SAG0346_RS112715 or nagA [WP_000170470.1]

7. Beta-Aminopropion Aldehyde:NAD+ Oxidoreductase
   beta-Aminopropion aldehyde + H2O + NAD+ → beta-alanine + 2 H+ + NADH  (cytosol)
   Genes: WP_000323650.1
   MetaNetX MNXR95891

Genes: WP_000323650.1, WP_000542442.1, SAG0346_RS111340, SAG0346_RS118210, WP_000164574.1, SAG0346_RS116030, SAG0346_RS120240, WP_000358401.1, QOR44_RS06445, SAG0346_RS112715, nagA

Subsystem: Beta-alanine metabolism